A KEGG organism pathway
Organism: Streptococcus anginosus C1051 (Prokaryotes > Bacteria > Bacilli > Streptococcus)
Derived from the reference map by orthology, which does not show that the pathway is active here.

Reactions:
* L-Glutamate <=> Ammonia + 2-Oxoglutarate. L-Glutamate + NADP+ + H2O <=> 2-Oxoglutarate + Ammonia + NADPH + H+ (R00248, EC 1.4.1.4). Catalysed by glutamate dehydrogenase (NADP+): gdhA (SAIN_1604).
* L-Glutamate => L-Glutamine. ATP + L-Glutamate + Ammonia <=> ADP + Orthophosphate + L-Glutamine (R00253, EC 6.3.1.2). Catalysed by glutamine synthetase: glnA (SAIN_0191).
* L-Glutamine => Ammonia + L-Glutamate. L-Glutamine + H2O <=> L-Glutamate + Ammonia (R00256, EC 6.3.5.5). Catalysed by carbamoyl-phosphate synthase large subunit: carB (SAIN_0793); carbamoyl-phosphate synthase small subunit: carA (SAIN_0792).
* L-Glutamine => Carbamoyl phosphate. 2 ATP + L-Glutamine + HCO3- + H2O <=> 2 ADP + Orthophosphate + L-Glutamate + Carbamoyl phosphate (R00575, EC 6.3.5.5). Catalysed by carbamoyl-phosphate synthase large subunit: carB; carbamoyl-phosphate synthase small subunit: carA.
* L-Glutamine => D-Glucosamine 6-phosphate. L-Glutamine + D-Fructose 6-phosphate <=> L-Glutamate + D-Glucosamine 6-phosphate (R00768, EC 2.6.1.16). Catalysed by glutamine---fructose-6-phosphate transaminase (isomerizing): glmS (SAIN_0201).
* L-Glutamine => 5-Phosphoribosylamine. 5-Phosphoribosylamine + Diphosphate + L-Glutamate <=> L-Glutamine + 5-Phospho-alpha-D-ribose 1-diphosphate + H2O (R01072, EC 2.4.2.14). Catalysed by amidophosphoribosyltransferase: purF (SAIN_0047).
* L-Alanine <=> Pyruvate. L-Alanine + 2-Oxoglutarate <=> Pyruvate + L-Glutamate (R00258, EC 2.6.1.2). Catalysed by alanine-synthesizing transaminase: aspC (SAIN_1427).
* Pyruvate => L-Alanine. L-Alanine + NAD+ + H2O <=> Pyruvate + Ammonia + NADH + H+ (R00396, EC 1.4.1.1). Catalysed by alanine dehydrogenase: ald (SAIN_0845).
* L-Asparagine => L-Aspartate. L-Asparagine + H2O <=> L-Aspartate + Ammonia (R00485, EC 3.5.1.1). Catalysed by L-asparaginase: ansB (SAIN_1430).
* L-Asparagine => 2-Oxosuccinamate. L-Asparagine + 2-Oxo acid <=> 2-Oxosuccinamate + L-Amino acid (R01346, EC 2.6.1.14). Catalysed by asparagine---oxo-acid transaminase: asp (SAIN_1004).
* L-Aspartate => N6-(1,2-Dicarboxyethyl)-AMP. GTP + IMP + L-Aspartate <=> GDP + Orthophosphate + N6-(1,2-Dicarboxyethyl)-AMP (R01135, EC 6.3.4.4). Catalysed by adenylosuccinate synthase: purA (SAIN_1656).
* N6-(1,2-Dicarboxyethyl)-AMP => Fumarate. N6-(1,2-Dicarboxyethyl)-AMP <=> Fumarate + AMP (R01083, EC 4.3.2.2). Catalysed by adenylosuccinate lyase: purB (SAIN_0059).
* L-Aspartate => N-Carbamoyl-L-aspartate. Carbamoyl phosphate + L-Aspartate <=> Orthophosphate + N-Carbamoyl-L-aspartate (R01397, EC 2.1.3.2). Catalysed by aspartate carbamoyltransferase catalytic subunit: pyrB (SAIN_0791).

Name of this pathway: Alanine, aspartate and glutamate metabolism - Streptococcus anginosus C1051
KEGG pathway sang00250
Class: Metabolism > Amino acid metabolism
